L-ascorbate degradation V in an organism or community that the file does not name
Subsystem of ectocyc_23_juillet_correct_with_REVERSE (sthiele/pyasp), a genome-scale metabolic model of an organism or community that the file does not name. It holds 5 reactions.
The model file names no subsystems; reactions are grouped by the subsystem or pathway that their identifiers have in BiGG, VMH, KEGG or MetaCyc, so a group may be only a fragment of its pathway.

- L-dehydro-ascorbate: C6H6O6 + H2O: H2O → dehydroascorbate (bicyclic form): C6H8O7 in the CCO-CYTOSOL. RXN-12862, no gene assigned.
- dehydroascorbate (bicyclic form): C6H8O7 → 2,3-dioxo-L-gulonate: C6H7O7 + H+: H in the CCO-CYTOSOL. dehydroascorbate hydrolase, no gene assigned.
- 2,3-dioxo-L-gulonate: C6H7O7 → 2-carboxy-L-xylonolactone: C6H7O7 in the CCO-CYTOSOL. RXN-12870, no gene assigned.
- 2-carboxy-L-xylonolactone: C6H7O7 + H2O: H2O → 2-carboxy-L-threo-pentonate: C6H8O8 + H+: H in the CCO-CYTOSOL. RXN-12871, no gene assigned.
- 2 L-ascorbate: C6H7O6 + hydrogen peroxide: H2O2 + H+: H → L-ascorbate: C6H7O6 + L-dehydro-ascorbate: C6H6O6 + 2 H2O: H2O in the CCO-CYTOSOL. L-Ascorbate:hydrogen-peroxide oxidoreductase, no gene assigned.